Glycine, serine and threonine metabolism in Gardnerella vaginalis
Subsystem of 2702.451 (emmamglass/bacterialvaginosis_interactions), a genome-scale metabolic model of Gardnerella vaginalis. It holds 13 reactions and 14 genes.
The model file names no subsystems; reactions are grouped by the subsystem or pathway that their identifiers have in BiGG, VMH, KEGG or MetaCyc, so a group may be only a fragment of its pathway.
Identifiers like bph:Bphy_6284 are KEGG genes, often of other species, which seem to stand in for this genome's matching genes.

1. Creatine amidinohydrolase, EC 3.5.3.3
   Creatine + H2O → Urea + Sarcosine  (cytosol)
   Genes: bph:Bphy_6284

2. Homoserine Dehydrogenase, EC 1.1.1.3
   L-Homoserine + NAD ⇌ NADH + H+ + L-Aspartate4-semialdehyde  (cytosol)
   Genes: gva:HMPREF0424_1231

3. L-2,4-diaminobutyrate:2-oxoglutarate 4-aminotransferase, EC 2.6.1.-, 2.6.1.76
   L-Glutamate + L-Aspartate4-semialdehyde ⇌ 2-Oxoglutarate + L-2,4-Diaminobutyrate  (cytosol)
   Genes: mmob:F6R98_00885

4. Aspartate-Semialdehyde Dehydrogenase, EC 1.2.1.11
   4-Phospho-L-aspartate + NADPH + H+ ⇌ NADP + Phosphate + L-Aspartate4-semialdehyde  (cytosol)
   Genes: kci:CKCE_0405 or gva:HMPREF0424_0130

5. Homoserine Dehydrogenase, EC 1.1.1.3
   NADP + L-Homoserine ⇌ NADPH + H+ + L-Aspartate4-semialdehyde  (cytosol)
   Genes: gva:HMPREF0424_1231

6. R09800, EC 3.5.4.44
   Ectoine + H2O ⇌ (2S)-2-acetamido-4-aminobutanoate  (cytosol)
   Genes: rsq:Rsph17025_3177

7. ATP:L-homoserine O-phosphotransferase, EC 2.7.1.39
   ATP + L-Homoserine → O-Phospho-L-homoserine + ADP + H+  (cytosol)
   Genes: gva:HMPREF0424_1230

8. O-Phospho-L-homoserine phospho-lyase (adding water), EC 4.2.3.1, 4.2.99.2
   H2O + O-Phospho-L-homoserine → L-Threonine + Phosphate  (cytosol)
   Genes: gva:HMPREF0424_1019

9. L-O-Phosphoserine phosphohydrolase, EC 3.1.3.3
   phosphoserine + H2O → Phosphate + L-Serine  (cytosol)
   Genes: gva:HMPREF0424_0898

10. L-Serine Ammonia-Lyase, EC 4.2.1.13, 4.3.1.17, 4.3.1.19
   L-Serine → NH3 + Pyruvate  (cytosol)
   Genes: gva:HMPREF0424_0569

11. Tryptophan Synthase, EC 4.2.1.20
   L-Serine + Indoleglycerol phosphate ⇌ H2O + L-Tryptophan + Glyceraldehyde3-phosphate  (cytosol)
   Genes: gva:HMPREF0424_1349

12. 5,10-Methylenetetrahydrofolate:glycine hydroxymethyltransferase, EC 2.1.2.1
   L-Serine + Tetrahydrofolate ⇌ H2O + Glycine + 5-10-Methylenetetrahydrofolate  (cytosol)
   Genes: emt:CPZ25_004365

13. Aspartate Kinase, EC 2.7.2.4
   ATP + L-Aspartate ⇌ ADP + 4-Phospho-L-aspartate  (cytosol)
   Genes: gvg:HMPREF0421_20042 or blo:BL0493

Genes: mmob:F6R98_00885, kci:CKCE_0405, gva:HMPREF0424_0130, bph:Bphy_6284, gva:HMPREF0424_1231, gva:HMPREF0424_0569, rsq:Rsph17025_3177, gva:HMPREF0424_1230, gva:HMPREF0424_0898, gvg:HMPREF0421_20042, blo:BL0493, gva:HMPREF0424_1019, gva:HMPREF0424_1349, emt:CPZ25_004365